One subsystem of Roseibacterium-elongatum (paromita98/RECONSTRUCTION-OF-GENOME-SCALE-METABOLIC-MODEL), a genome-scale metabolic model of Roseicyclus elongatus: 25 reactions and 7 genes.

- 2 Acetyl-CoA <=> CoA + Acetoacetyl-CoA in the cytosol. Acetyl-CoA:acetyl-CoA C-acetyltransferase (EC 2.3.1.9), encoded by NZ_CP004372_1_2277660_2278862 or NZ_CP004372_1_3500904_3502112 or NZ_CP004372_1_807003_805837 or NZ_CP004372_1_977995_976835.
- NAD + (S)-3-Hydroxybutyryl-CoA <=> H+ + NADH + Acetoacetyl-CoA in the cytosol. (S)-3-Hydroxybutanoyl-CoA:NAD+ oxidoreductase (EC 1.1.1.35), encoded by NZ_CP004372_1_2295859_2297715 or NZ_CP004372_1_3503063_3505222.
- Acetyl-CoA + Butyryl-CoA <=> CoA + 3-Oxohexanoyl-CoA in the cytosol. butanoyl-CoA:acetyl-CoA C-butanoyltransferase (EC 2.3.1.9, 2.3.1.16), encoded by NZ_CP004372_1_2277660_2278862.
- NAD + (S)-Hydroxyhexanoyl-CoA <=> H+ + NADH + 3-Oxohexanoyl-CoA in the cytosol. (S)-Hydroxyhexanoyl-CoA:NAD+ oxidoreductase (EC 1.1.1.35), encoded by NZ_CP004372_1_2295859_2297715 or NZ_CP004372_1_3503063_3505222.
- H+ + FAD + Glutaryl-CoA => CO2 + Crotonyl-CoA + FADH2 in the cytosol. Glutaryl-CoA:(acceptor) 2,3-oxidoreductase (decarboxylating) (EC 1.3.8.6), encoded by NZ_CP004372_1_2206599_2205436.
- (S)-3-Hydroxybutyryl-CoA <=> H2O + Crotonyl-CoA in the cytosol. (S)-3-Hydroxybutanoyl-CoA hydro-lyase (EC 4.2.1.55), no gene assigned.
- (R)-3-Hydroxybutanoyl-CoA <=> H2O + Crotonyl-CoA in the cytosol. (3R)-3-Hydroxybutanoyl-CoA hydro-lyase (EC 4.2.1.55), no gene assigned.
- H2O + H+ + Crotonyl-CoA <=> 3-Hydroxybutanoyl-CoA in the cytosol. rxn03874 (EC 4.2.1.55), no gene assigned.
- NAD + (S)-3-Hydroxyhexadecanoyl-CoA <=> H+ + NADH + 3-Oxopalmitoyl-CoA in the cytosol. (S)-3-Hydroxyhexadecanoyl-CoA:NAD+ oxidoreductase (EC 1.1.1.35), encoded by NZ_CP004372_1_2295859_2297715 or NZ_CP004372_1_3503063_3505222.
- NAD + (S)-3-Hydroxydodecanoyl-CoA <=> H+ + NADH + 3-Oxododecanoyl-CoA in the cytosol. (S)-3-Hydroxydodecanoyl-CoA:NAD+ oxidoreductase (EC 1.1.1.35), encoded by NZ_CP004372_1_2295859_2297715 or NZ_CP004372_1_3503063_3505222.
- NAD + (S)-Hydroxydecanoyl-CoA <=> H+ + NADH + 3-Oxodecanoyl-CoA in the cytosol. (S)-Hydroxydecanoyl-CoA:NAD+ oxidoreductase (EC 1.1.1.35), encoded by NZ_CP004372_1_2295859_2297715 or NZ_CP004372_1_3503063_3505222.
- NAD + (S)-Hydroxyoctanoyl-CoA <=> H+ + NADH + 3-Oxooctanoyl-CoA in the cytosol. (S)-Hydroxyoctanoyl-CoA:NAD+ oxidoreductase (EC 1.1.1.35), encoded by NZ_CP004372_1_2295859_2297715 or NZ_CP004372_1_3503063_3505222.
- NAD + 3alpha,7alpha,24-Trihydroxy-5beta-cholestanoyl-CoA <=> H+ + NADH + 3alpha,7alpha-Dihydroxy-5beta-24-oxocholestanoyl-CoA in the cytosol. 3alpha,7alpha,24-trihydroxy-5beta-cholestanoyl-CoA:NAD+ oxidoreductase (EC 1.1.1.35), encoded by NZ_CP004372_1_2295859_2297715 or NZ_CP004372_1_3503063_3505222.
- NAD + 3alpha,7alpha,12alpha,24-Tetrahydroxy-5beta-cholestanoyl-CoA <=> H+ + NADH + 3alpha,7alpha,12alpha-Trihydroxy-5beta-24-oxocholestanoyl-CoA in the cytosol. 3alpha,7alpha,12alpha,24-tetrahydroxy-5beta-cholestanoyl-CoA:NAD+ oxidoreductase (EC 1.1.1.35), encoded by NZ_CP004372_1_2295859_2297715 or NZ_CP004372_1_3503063_3505222.
- NAD + (24R,25R)-3alpha,7alpha,12alpha,24-Tetrahydroxy-5beta-cholestan-26- oyl-CoA <=> H+ + NADH + 3alpha,7alpha,12alpha-Trihydroxy-5beta-24-oxocholestanoyl-CoA in the cytosol. 3alpha,7alpha,12alpha,24-tetrahydroxy-5beta-cholestanoyl-CoA:NAD+ oxidoreductase (EC 1.1.1.35), encoded by NZ_CP004372_1_2295859_2297715 or NZ_CP004372_1_3503063_3505222.
- NAD + (Hydroxymethylphenyl)succinyl-CoA <=> H+ + NADH + Benzoylsuccinyl-CoA in the cytosol. (3S)-3-Hydroxyacyl-CoA:NAD+ oxidoreductase (EC 1.1.1.35), encoded by NZ_CP004372_1_2295859_2297715 or NZ_CP004372_1_3503063_3505222.
- H+ + NADH + 3-Oxoadipyl-CoA => NAD + (3S)-3-Hydroxyadipyl-CoA in the cytosol. (S)-3-hydroxyacyl-CoA:NAD+ oxidoreductase (EC 1.1.1.35), encoded by NZ_CP004372_1_2295859_2297715 or NZ_CP004372_1_3503063_3505222.
- NAD + (S)-3-Hydroxyacyl-CoA <=> H+ + NADH + 3-Oxoacyl-CoA in the cytosol. (3S)-3-Hydroxyacyl-CoA:NAD+ oxidoreductase (EC 1.1.1.35), encoded by NZ_CP004372_1_2295859_2297715 or NZ_CP004372_1_3503063_3505222.
- H+ + NADH + 3-Oxotetradecanoyl-CoA => NAD + (S)-3-Hydroxytetradecanoyl-CoA in the cytosol. (S)-3-Hydroxytetradecanoyl-CoA:NAD+ oxidoreductase (EC 1.1.1.35), encoded by NZ_CP004372_1_2295859_2297715 or NZ_CP004372_1_3503063_3505222.
- NAD + 3-Hydroxy-OPC8-CoA <=> H+ + NADH + 3-Oxo-OPC8-CoA in the cytosol. rxn07680 (EC 1.1.1.35), encoded by NZ_CP004372_1_2295859_2297715 or NZ_CP004372_1_3503063_3505222.
- NAD + 3-Hydroxy-OPC6-CoA <=> H+ + NADH + 3-Oxo-OPC6-CoA in the cytosol. rxn07684 (EC 1.1.1.35), encoded by NZ_CP004372_1_2295859_2297715 or NZ_CP004372_1_3503063_3505222.
- NAD + 3-Hydroxy-OPC4-CoA <=> H+ + NADH + 3-Oxo-OPC4-CoA in the cytosol. rxn07688 (EC 1.1.1.35), encoded by NZ_CP004372_1_2295859_2297715 or NZ_CP004372_1_3503063_3505222.
- NAD + 3-Hydroxy-5-methylhex-4-enoyl-CoA <=> H+ + NADH + 5-Methyl-3-oxo-4-hexenoyl-CoA in the cytosol. 3-hydroxy-5-methylhex-4-enoyl-CoA:NAD+ oxidoreductase (EC 1.1.1.35), encoded by NZ_CP004372_1_2295859_2297715 or NZ_CP004372_1_3503063_3505222.
- NAD + (S)-3-Hydroxyoctadecanoyl-CoA => H+ + NADH + 3-Oxostearoyl-CoA in the cytosol. 3-hydroxyacyl-CoA dehydrogenase (3-oxooctadecanoyl-CoA) (EC 1.1.1.35), encoded by NZ_CP004372_1_2295859_2297715 or NZ_CP004372_1_3503063_3505222.
- NAD + (2R)-3-hydroxy-2-methylpropanoate <=> H+ + NADH + (2S)-2-methyl-3-oxopropanoate in the cytosol. 3-Hydroxy-2-methylpropanoate:NAD+ oxidoreductase (EC 1.1.1.35), encoded by NZ_CP004372_1_2295859_2297715 or NZ_CP004372_1_3503063_3505222.

Genes: NZ_CP004372_1_2277660_2278862, NZ_CP004372_1_3500904_3502112, NZ_CP004372_1_807003_805837, NZ_CP004372_1_977995_976835, NZ_CP004372_1_2295859_2297715, NZ_CP004372_1_3503063_3505222, NZ_CP004372_1_2206599_2205436

Subsystem: glutaryl-CoA degradation